Pathway: Bacterial chemotaxis - Bacillus anthracis Vollum
KEGG pathway banv02030
Organism: Bacillus anthracis Vollum (Prokaryotes > Bacteria > Bacilli > Bacillus)
Genes are placed on KEGG's reference pathway by orthology. The organism may not use every step.
Class: Cellular Processes > Cell motility

Chemotaxis is the process by which cells sense chemical gradients in their environment and then move towards more favorable conditions. In chemotaxis, events at the receptors control autophosphorylation of the CheA histidine kinase, and the phosphohistidine is the substrate for the response regulator CheY, which catalyzes the transfer of the phosphoryl group to a conserved aspartate. The resulting CheY-P can interact with the switch mechanism in the motor. This interaction causes a change in behavior, such as in direction or speed of rotation of flagella.

Interactions and regulation (reference wiring, genes placed by orthology)
DJ46_479 [cheA]/DJ46_5454 [cheA] activates DJ46_477 [cheY] and DJ46_510 [cheV] by phosphorylation.
DJ46_477 [cheY] acts indirectly on the complex of fliN/DJ46_480 [fliN] + DJ46_525 [fliM] + DJ46_499 [fliG].
The complex of fliN/DJ46_480 [fliN] + DJ46_525 [fliM] + DJ46_499 [fliG] acts indirectly on the complex of DJ46_475 [motA]/DJ46_3421 [motA] + DJ46_476 [motB]/DJ46_3419 [motB].
DJ46_483 [cheR]/DJ46_5453 [cheR] activates and inhibits DJ46_3927 [mcp] group (DJ46_3927 [mcp], DJ46_3951 [mcp], DJ46_4808 [mcp], DJ46_4809 [mcp], DJ46_4818 [mcp], DJ46_3985 [mcp], DJ46_5016 [mcp], DJ46_5033 [mcp], DJ46_816 [mcp], DJ46_5142 [mcp], DJ46_2033 [mcp], DJ46_5570 [mcp]) by methylation.
DJ46_3927 [mcp] group activates DJ46_479 [cheA]/DJ46_5454 [cheA].
fliN/DJ46_480 [fliN] inhibits DJ46_477 [cheY] by dephosphorylation.
D-Ribose activates DJ46_5128 [rbsB].

Genes
DJ46_3927: methyl-accepting chemotaxis (MCP) signaling domain protein [K03406]
DJ46_3951: methyl-accepting chemotaxis (MCP) signaling domain protein [K03406]
DJ46_4808: hypothetical protein [K03406]
DJ46_4809: methyl-accepting chemotaxis (MCP) signaling domain protein [K03406]
DJ46_4818: methyl-accepting chemotaxis (MCP) signaling domain protein [K03406]
DJ46_3985: methyl-accepting chemotaxis (MCP) signaling domain protein [K03406]
DJ46_5016: hypothetical protein [K03406]
DJ46_5033: hypothetical protein [K03406]
DJ46_816: hypothetical protein [K03406]
DJ46_5142: methyl-accepting chemotaxis (MCP) signaling domain protein [K03406]
DJ46_2033: methyl-accepting chemotaxis (MCP) signaling domain protein [K03406]
DJ46_5570: hypothetical protein [K03406]
DJ46_5128: periplasmic binding s and sugar binding domain of LacI family protein [K10439]
DJ46_479: cheW-like domain protein [K03407; EC 2.7.13.3]
DJ46_5454: HAMP domain protein [K03407; EC 2.7.13.3]
DJ46_477: hypothetical protein [K03413]
DJ46_510: response regulator [K03415]
DJ46_483: methyltransferase domain protein [K00575; EC 2.1.1.80]
DJ46_5453: cheR methyltransferase, all-alpha domain protein [K00575; EC 2.1.1.80]
DJ46_499: hypothetical protein [K02410]
DJ46_525: flagellar motor switch FliM family protein [K02416]
DJ46_480: flagellar motor switch FliM family protein [K02417]
fliN (DJ46_527): flagellar motor switch protein FliN [K02417]
DJ46_475: motA/TolQ/ExbB proton channel family protein [K02556]
DJ46_3421: motA/TolQ/ExbB proton channel family protein [K02556]
DJ46_476: membrane MotB of proton-channel complex MotA/MotB family protein [K02557]
DJ46_3419: ompA family protein [K02557]

Compounds on the reference map, across all species
L-Aspartate; Dipeptide; D-Ribose; D-Galactose; Maltose; Serine

Related pathways
Flagellar assembly
